Phenylobacterium (asaldivar93/cobra): Reactions with no subsystem (part 4 of 6)
Organism: an organism or community that the file does not name
1224 reactions and 2760 genes.

589. _R321_RXN_Phum
   Precorrin 3 A + O2 + NADH + PROTON cy <=> Precorrin 3B + H2O + NAD+  (cytosol)
   Genes: G-510 or G-11340

590. _RXN0_882_Phum
   2-C-methyl-D-erythritol 2,4-cyclodiphosphate + PROTON cy + 2 Reduced ferredoxin => 1-hydroxy-2-methyl-2-(E)-butenyl 4-diphosphate + 2 Oxidized ferredoxin + H2O  (cytosol)
   Genes: AT5G60600

591. _RXN_16632_Phum
   2E-11Z-icosa-2-11-dienoyl-ACPs + NADH + PROTON cy <=> 11Z-icos-11-enoyl-ACPs + NAD+  (cytosol)
   Genes: G-44014

592. _RXN_16630_Phum
   11Z-3-oxo-icos-11-enoyl-ACPs + NADPH + PROTON cy <=> 3R-11Z-3-hydroxy-icos-11-enoyl-ACPs + NADP+  (cytosol)
   Genes: G-44013

593. _RXN_16631_Phum
   3R-11Z-3-hydroxy-icos-11-enoyl-ACPs <=> 2E-11Z-icosa-2-11-dienoyl-ACPs + H2O  (cytosol)
   Genes: G-44009

594. _RXN_16629_Phum
   Octadecenoyl-[acp] + Malonyl-[acyl-carrier protein] + PROTON cy <=> 11Z-3-oxo-icos-11-enoyl-ACPs + Acyl carrier protein + CO2  (cytosol)
   Genes: G-44012

595. _RXN_16625_Phum
   7Z-hexadec-7-enoyl-ACPs + Malonyl-[acyl-carrier protein] + PROTON cy <=> 9Z-3-oxo-octadec-9-enoyl-ACPs + Acyl carrier protein + CO2  (cytosol)
   Genes: G-44012

596. _RXN_16626_Phum
   9Z-3-oxo-octadec-9-enoyl-ACPs + NADPH + PROTON cy <=> 3R-9Z-3-hydroxy-octadec-9-enoyl-ACPs + NADP+  (cytosol)
   Genes: G-44013

597. _RXN_16627_Phum
   3R-9Z-3-hydroxy-octadec-9-enoyl-ACPs <=> 2E-9Z-octadeca-2-9-dienoyl-ACPs + H2O  (cytosol)
   Genes: G-44009

598. _RXN_16628_Phum
   2E-9Z-octadeca-2-9-dienoyl-ACPs + NADH + PROTON cy <=> Octadecenoyl-[acp] + NAD+  (cytosol)
   Genes: G-44014

599. _RXN_16621_Phum
   5Z-tetradec-5-enoyl-ACPs + Malonyl-[acyl-carrier protein] + PROTON cy <=> 7Z-3-oxo-hexadec-7-enoyl-ACPs + Acyl carrier protein + CO2  (cytosol)
   Genes: G-44012

600. _RXN_16622_Phum
   7Z-3-oxo-hexadec-7-enoyl-ACPs + NADPH + PROTON cy <=> 3R-7Z-3-hydroxy-hexadec-7-enoyl-ACPs + NADP+  (cytosol)
   Genes: G-44013

601. _RXN_16623_Phum
   3R-7Z-3-hydroxy-hexadec-7-enoyl-ACPs <=> 2E-7Z-hexadeca-2-7-dienoyl-ACPs + H2O  (cytosol)
   Genes: G-44009

602. _RXN_16624_Phum
   2E-7Z-hexadeca-2-7-dienoyl-ACPs + NADH + PROTON cy <=> 7Z-hexadec-7-enoyl-ACPs + NAD+  (cytosol)
   Genes: G-44014

603. _RXN_16615_Phum
   3Z-dodec-3-enoyl-ACPs + Malonyl-[acyl-carrier protein] + PROTON cy <=> 5Z-3-oxo-tetradec-5-enoyl-ACPs + Acyl carrier protein + CO2  (cytosol)
   Genes: G-44012

604. _RXN_16616_Phum
   5Z-3-oxo-tetradec-5-enoyl-ACPs + NADPH + PROTON cy <=> 3R-5Z-3-hydroxy-tetradec-5-enoyl-ACPs + NADP+  (cytosol)
   Genes: G-44013

605. _RXN_16619_Phum
   3R-5Z-3-hydroxy-tetradec-5-enoyl-ACPs <=> 2E-5Z-tetradeca-2-5-dienoyl-ACPs + H2O  (cytosol)
   Genes: G-44009

606. _RXN_16620_Phum
   2E-5Z-tetradeca-2-5-dienoyl-ACPs + NADH + PROTON cy <=> 5Z-tetradec-5-enoyl-ACPs + NAD+  (cytosol)
   Genes: G-44014

607. _RXN1G_4143_Phum
   a trans-keto-C61-meroacyl-[acp] + ATP + H2O <=> CPD1G-408 + Diphosphate + Acyl carrier protein  (cytosol)
   Genes: G185E-8097

608. _RXN1G_4142_Phum
   a cis-keto-C60-meroacyl-[acp] + ATP + H2O <=> CPD1G-360 + Diphosphate + Acyl carrier protein  (cytosol)
   Genes: G185E-8097

609. _RXN1G_4141_Phum
   a trans-methoxy-C60-meroacyl-[acp] + ATP + H2O <=> CPD1G-252 + Diphosphate + Acyl carrier protein  (cytosol)
   Genes: G185E-8097

610. _RXN1G_4140_Phum
   a cis-methoxy-C59-meroacyl-[acp] + ATP + H2O <=> CPD1G-204 + Diphosphate + Acyl carrier protein  (cytosol)
   Genes: G185E-8097

611. _RXN1G_3993_Phum
   a C52-alpha-meroacyl-[acp] + ATP + H2O <=> CPD1G-124 + Diphosphate + Acyl carrier protein  (cytosol)
   Genes: G185E-8097

612. _RXN1G_582_Phum
   a cis,cis-delta19-37-C56:2-[acp] + Malonyl-[acyl-carrier protein] + PROTON cy <=> a cis,cis-delta21,39-3-oxo-C58:2-[acp] + Acyl carrier protein + CO2  (cytosol)
   Genes: G185E-6462

613. _RXN1G_374_Phum
   a cis,cis-delta17,35-C54:2-[acp] + Malonyl-[acyl-carrier protein] + PROTON cy <=> a cis,cis-delta19,37-3-oxo-C56:2-[acp] + Acyl carrier protein + CO2  (cytosol)
   Genes: G185E-6462

614. _RXN1G_1212_Phum
   a cis,cis-delta13,31-C50:2-[acp] + Malonyl-[acyl-carrier protein] + PROTON cy <=> a cis,cis-delta15,33-3-oxo-C52:2-[acp] + Acyl carrier protein + CO2  (cytosol)
   Genes: G185E-6462

615. _RXN1G_1015_Phum
   a cis,cis-delta11,29-C48:2-[acp] + Malonyl-[acyl-carrier protein] + PROTON cy <=> a cis,cis-delta13,31-3-oxo-C50:2-[acp] + Acyl carrier protein + CO2  (cytosol)
   Genes: G185E-6462

616. _RXN1G_818_Phum
   a cis,cis-delta9,27-C46:2-[acp] + Malonyl-[acyl-carrier protein] + PROTON cy <=> a cis,cis-delta11,29-3-oxo-C48:2-[acp] + Acyl carrier protein + CO2  (cytosol)
   Genes: G185E-6462

617. _RXN1G_557_Phum
   a cis,cis-delta7,25-C44:2-[acp] + Malonyl-[acyl-carrier protein] + PROTON cy <=> a cis,cis-delta9,27-3-oxo-C46:2-[acp] + Acyl carrier protein + CO2  (cytosol)
   Genes: G185E-6462

618. _RXN1G_334_Phum
   a cis,cis-delta5,23-C42:2-[acp] + Malonyl-[acyl-carrier protein] + PROTON cy <=> a cis,cis-delta7,25-3-oxo-C44:2-[acp] + Acyl carrier protein + CO2  (cytosol)
   Genes: G185E-6462

619. _RXN1G_79_Phum
   a cis,cis-delta3,21-C40:2-[acp] + Malonyl-[acyl-carrier protein] + PROTON cy <=> a cis,cis-delta5,23-3-oxo-C42:2-[acp] + Acyl carrier protein + CO2  (cytosol)
   Genes: G185E-6462

620. _RXN1G_883_Phum
   a cis,cis-delta17,29-C48:2-[acp] + Malonyl-[acyl-carrier protein] + PROTON cy <=> a cis,cis-delta19,31-3-oxo-C50:2-[acp] + Acyl carrier protein + CO2  (cytosol)
   Genes: G185E-6462

621. _RXN1G_660_Phum
   a cis,cis-delta15,27-C46:2-[acp] + Malonyl-[acyl-carrier protein] + PROTON cy <=> a cis,cis-delta17,29-3-oxo-C48:2-[acp] + Acyl carrier protein + CO2  (cytosol)
   Genes: G185E-6462

622. _RXN1G_424_Phum
   a cis,cis-delta13,25-C44:2-[acp] + Malonyl-[acyl-carrier protein] + PROTON cy <=> a cis,cis-delta15,27-3-oxo-C46:2-[acp] + Acyl carrier protein + CO2  (cytosol)
   Genes: G185E-6462

623. _RXN1G_32_Phum
   a cis,cis-delta11,23-C42:2-[acp] + Malonyl-[acyl-carrier protein] + PROTON cy <=> a cis,cis-delta13,25-3-oxo-C44:2-[acp] + Acyl carrier protein + CO2  (cytosol)
   Genes: G185E-6462

624. _RXN1G_580_Phum
   a cis,cis-delta9,21-C40:2-[acp] + Malonyl-[acyl-carrier protein] + PROTON cy <=> a cis,cis-delta11,23-3-oxo-C42:2-[acp] + Acyl carrier protein + CO2  (cytosol)
   Genes: G185E-6462

625. _RXN1G_172_Phum
   a cis,cis-delta7,19-C38:2-[acp] + Malonyl-[acyl-carrier protein] + PROTON cy <=> a cis,cis-delta9,21-3-oxo-C40:2-[acp] + Acyl carrier protein + CO2  (cytosol)
   Genes: G185E-6462

626. _RXN1G_89_Phum
   a cis,cis-delta5,17-C36:2-[acp] + Malonyl-[acyl-carrier protein] + PROTON cy <=> a cis,cis-delta7,19-3-oxo-C38:2-[acp] + Acyl carrier protein + CO2  (cytosol)
   Genes: G185E-6462

627. _RXN1G_202_Phum
   a cis,cis-delta3,15-C34:2-[acp] + Malonyl-[acyl-carrier protein] + PROTON cy <=> a cis,cis-delta5,17-3-oxo-C36:2-[acp] + Acyl carrier protein + CO2  (cytosol)
   Genes: G185E-6462

628. _RXN1G_132_Phum
   a cis-delta19-C38:1-[acp] + Malonyl-[acyl-carrier protein] + PROTON cy <=> a cis-delta21-3-oxo-C40:1-[acp] + Acyl carrier protein + CO2  (cytosol)
   Genes: G185E-6461

629. _RXN1G_1003_Phum
   a cis-delta17-C36:1-[acp] + Malonyl-[acyl-carrier protein] + PROTON cy <=> a cis-delta19-3-oxo-C38:1-[acp] + Acyl carrier protein + CO2  (cytosol)
   Genes: G185E-6461

630. _RXN1G_840_Phum
   a cis-delta15-C34:1-[acp] + Malonyl-[acyl-carrier protein] + PROTON cy <=> a cis-delta17-3-oxo-C36:1-[acp] + Acyl carrier protein + CO2  (cytosol)
   Genes: G185E-6461

631. _RXN1G_324_Phum
   a cis-delta13-C32:1-[acp] + Malonyl-[acyl-carrier protein] + PROTON cy <=> a cis-delta15-3-oxo-C34:1-[acp] + Acyl carrier protein + CO2  (cytosol)
   Genes: G185E-6461

632. _RXN1G_236_Phum
   a cis-delta11-C30:1-[acp] + Malonyl-[acyl-carrier protein] + PROTON cy <=> a cis-delta13-3-oxo-C32:1-[acp] + Acyl carrier protein + CO2  (cytosol)
   Genes: G185E-6461

633. _RXN1G_138_Phum
   a cis-delta9-C28:1-[acp] + Malonyl-[acyl-carrier protein] + PROTON cy <=> a cis-delta11-3-oxo-C30:1-[acp] + Acyl carrier protein + CO2  (cytosol)
   Genes: G185E-6461

634. _RXN1G_218_Phum
   a cis-delta7-C26:1-[acp] + Malonyl-[acyl-carrier protein] + PROTON cy <=> a cis-delta9-3-oxo-C28:1-[acp] + Acyl carrier protein + CO2  (cytosol)
   Genes: G185E-6461

635. _RXN1G_306_Phum
   a cis-delta5-C24:1-[acp] + Malonyl-[acyl-carrier protein] + PROTON cy <=> a cis-delta7-3-oxo-C26:1-[acp] + Acyl carrier protein + CO2  (cytosol)
   Genes: G185E-6461

636. _RXN1G_536_Phum
   Cerotoyl-ACPs + CoA <=> 3'-phosphoadenosine 5'-{3-[(3R)-3-hydroxy-2,2-dimethyl-4-oxo-4-{[3-({2-[(hexacosanoyl)sulfanyl]ethyl}amino)-3-oxopropyl]amino}butyl] dihydrogen diphosphate} + Acyl carrier protein  (cytosol)
   Genes: G185E-6762

637. _MALONYL_COA_ACP_TRANSACYL_RXN_Phum
   Malonyl-CoA + Acyl carrier protein <=> CoA + Malonyl-[acyl-carrier protein]  (cytosol)
   Genes: G-8321 or G185E-6458 or YOR221C or HS02028 or G-58735 or EG11317

638. _RXN1G_94_Phum
   a cis,cis-delta15,33-C52:2-[acp] + Malonyl-[acyl-carrier protein] + PROTON cy => a cis,cis-delta17,35-3-oxo-C54:2-[acp] + Acyl carrier protein + CO2  (cytosol)
   Genes: G185E-6462

639. _RXN_9539_Phum
   Myristoyl-[acyl-carrier protein] + Malonyl-[acyl-carrier protein] + PROTON cy <=> 3-Oxohexadecanoyl-[acyl-carrier protein] + CO2 + Acyl carrier protein  (cytosol)
   Genes: AT5G46290 or G185E-6762 or EG10274

640. _RXN_9540_Phum
   3-Oxohexadecanoyl-[acyl-carrier protein] + NADPH + PROTON cy <=> R-3-Hydroxypalmitoyl-ACPs + NADP+  (cytosol)
   Genes: AT1G24360 or G185E-6762

641. _4_2_1_61_RXN_Phum
   R-3-Hydroxypalmitoyl-ACPs <=> H2O + Trans-Hexadec-2-enoyl-[acyl-carrier protein]  (cytosol)
   Genes: G185E-6762 or EG11284

642. _RXN_9663_Phum
   Trans-Hexadec-2-enoyl-[acyl-carrier protein] + NADH + PROTON cy <=> Palmitoyl-ACP (n-C16:0ACP) + NAD+  (cytosol)
   Genes: G-10792 or G185E-6762 or EG11528

643. _RXN_9549_Phum
   Palmitoyl-ACP (n-C16:0ACP) + H2O <=> Hexadecanoate (n-C16:0) + Acyl carrier protein + PROTON cy  (cytosol)

644. _RXN_9523_Phum
   Hexanoyl-ACP (n-C6:0ACP) + Malonyl-[acyl-carrier protein] + PROTON cy <=> 3-Oxooctanoyl-[acyl-carrier protein] + CO2 + Acyl carrier protein  (cytosol)
   Genes: AT5G46290 or G185E-6762 or EG10274

645. _RXN_9524_Phum
   3-Oxooctanoyl-[acyl-carrier protein] + NADPH + PROTON cy <=> (R)-3-Hydroxyoctanoyl-[acyl-carrier protein] + NADP+  (cytosol)
   Genes: AT1G24360 or G185E-6762 or HS03575 or HS07256

646. _4_2_1_59_RXN_Phum
   (R)-3-Hydroxyoctanoyl-[acyl-carrier protein] <=> Trans-Oct-2-enoyl-[acyl-carrier protein] + H2O  (cytosol)
   Genes: G185E-6762 or G66-33210 or EG11284

647. _RXN_9659_Phum
   Trans-Oct-2-enoyl-[acyl-carrier protein] + NADH + PROTON cy <=> Octanoyl-ACP (n-C8:0ACP) + NAD+  (cytosol)
   Genes: G-10792 or G185E-6762 or EG11528

648. _RXN_9527_Phum
   Octanoyl-ACP (n-C8:0ACP) + Malonyl-[acyl-carrier protein] + PROTON cy <=> 3-Oxodecanoyl-[acyl-carrier protein] + CO2 + Acyl carrier protein  (cytosol)
   Genes: AT5G46290 or G185E-6762 or EG10274

649. _RXN_9535_Phum
   Dodecanoyl-ACP (n-C12:0ACP) + Malonyl-[acyl-carrier protein] + PROTON cy <=> 3-Oxotetradecanoyl-[acyl-carrier protein] + CO2 + Acyl carrier protein  (cytosol)
   Genes: AT5G46290 or G185E-6762 or EG10274

650. _RXN_9536_Phum
   3-Oxotetradecanoyl-[acyl-carrier protein] + NADPH + PROTON cy <=> (R)-3-Hydroxytetradecanoyl-[acyl-carrier protein] + NADP+  (cytosol)
   Genes: AT1G24360 or G185E-6762 or HS03575 or HS07256

651. _RXN_9537_Phum
   (R)-3-Hydroxytetradecanoyl-[acyl-carrier protein] <=> Trans-Tetradec-2-enoyl-[acyl-carrier protein] + H2O  (cytosol)
   Genes: G185E-6762 or G66-33210 or EG11284

652. _RXN_9662_Phum
   Trans-Tetradec-2-enoyl-[acyl-carrier protein] + NADH + PROTON cy <=> Myristoyl-[acyl-carrier protein] + NAD+  (cytosol)
   Genes: G-10792 or G185E-6762 or EG11528

653. _RXN_9531_Phum
   Decanoyl-ACP (n-C10:0ACP) + Malonyl-[acyl-carrier protein] + PROTON cy <=> 3-Oxododecanoyl-[acyl-carrier protein] + CO2 + Acyl carrier protein  (cytosol)
   Genes: AT5G46290 or G185E-6762 or EG10274

654. _RXN_9532_Phum
   3-Oxododecanoyl-[acyl-carrier protein] + NADPH + PROTON cy <=> (R)-3-Hydroxydodecanoyl-[acyl-carrier protein] + NADP+  (cytosol)
   Genes: AT1G24360 or G185E-6762 or HS03575 or HS07256

655. _RXN_9533_Phum
   (R)-3-Hydroxydodecanoyl-[acyl-carrier protein] <=> Trans-Dodec-2-enoyl-[acyl-carrier protein] + H2O  (cytosol)
   Genes: G185E-6762 or G-44009 or G66-33210 or EG11284

656. _RXN_16614_Phum
   Trans-Dodec-2-enoyl-[acyl-carrier protein] <=> 3Z-dodec-3-enoyl-ACPs  (cytosol)
   Genes: G-44009

657. _RXN_9661_Phum
   Trans-Dodec-2-enoyl-[acyl-carrier protein] + NADH + PROTON cy <=> Dodecanoyl-ACP (n-C12:0ACP) + NAD+  (cytosol)
   Genes: G-10792 or G185E-6762 or EG11528

658. _RXN_9516_Phum
   Butyryl-ACP (n-C4:0ACP) + Malonyl-[acyl-carrier protein] + PROTON cy <=> 3-Oxohexanoyl-[acyl-carrier protein] + CO2 + Acyl carrier protein  (cytosol)
   Genes: AT5G46290 or G185E-6762 or EG10274

659. _RXN_9518_Phum
   3-Oxohexanoyl-[acyl-carrier protein] + NADPH + PROTON cy <=> (R)-3-Hydroxyhexanoyl-[acyl-carrier protein] + NADP+  (cytosol)
   Genes: AT1G24360 or G185E-6762 or HS03575 or HS07256

660. _RXN_9520_Phum
   (R)-3-Hydroxyhexanoyl-[acyl-carrier protein] <=> Trans-Hex-2-enoyl-[acyl-carrier protein] + H2O  (cytosol)
   Genes: G185E-6762 or G66-33210 or EG11284

661. _RXN_9658_Phum
   Trans-Hex-2-enoyl-[acyl-carrier protein] + NADH + PROTON cy <=> Hexanoyl-ACP (n-C6:0ACP) + NAD+  (cytosol)
   Genes: G-10792 or G185E-6762 or EG11528

662. _RXN_9623_Phum
   Hexadecanoate (n-C16:0) + CoA + ATP <=> Palmitoyl-CoA (n-C16:0CoA) + Diphosphate + AMP  (cytosol)
   Genes: HS07766 or HS06695

663. _ACYL_COA_DEHYDROGENASE_NADP__RXN_Phum
   Palmitoyl-CoA (n-C16:0CoA) => Acyl-CoA  (cytosol)

664. _RXN0_4342_Phum
   PROTON cy + 1-O-phosphonato-D-glycero-beta-D-manno-heptopyranose + ATP <=> ADP-D-glycero-D-manno-heptose + Diphosphate  (cytosol)
   Genes: G7590

665. _51320_RXN_Phum
   ADP-D-glycero-D-manno-heptose <=> ADP-L-glycero-D-manno-heptose  (cytosol)
   Genes: EG10838

666. _RXN0_4341_Phum
   D-Glycero-D-manno-heptose 7-phosphate + ATP <=> PROTON cy + (5R)-5-[(1R)-1-hydroxy-2-(phosphonooxy)ethyl]-1-O-phosphono-beta-D-lyxopyranose + ADP  (cytosol)
   Genes: G7590

667. _RXN0_4361_Phum
   (5R)-5-[(1R)-1-hydroxy-2-(phosphonooxy)ethyl]-1-O-phosphono-beta-D-lyxopyranose + H2O => 1-O-phosphonato-D-glycero-beta-D-manno-heptopyranose + Phosphate  (cytosol)
   Genes: EG11736

668. _RXN0_2361_Phum
   NQBRVZNDBBMBLJ-MQTLHLSBSA-K + (2S,6R)-2-azaniumyl-6-{[(4R)-4-{[(2S)-2-azaniumylpropanoyl]amino}-4-carboxylatobutanoyl]amino}heptanedioate + ATP <=> PROTON cy + UDP-N-acetylmuramoyl-L-alanyl-D-gamma-glutamyl-meso-2,6-diaminopimelate + ADP + Phosphate  (cytosol)
   Genes: G-55109 or EG12440

669. _NAG1P_URIDYLTRANS_RXN_Phum
   UTP + 1-(N-acetyl-alpha-D-glucosamine) phosphate + PROTON cy <=> UDP-N-acetyl-D-glucosamine + Diphosphate  (cytosol)
   Genes: YDL103C or G-10033 or G-14920 or AT2G35020 or G-58749 or EG11198

670. _UDP_N_ACETYLGLUCOSAMINE_4_EPIMERASE_RXN_Phum
   UDP-N-acetyl-D-glucosamine <=> LFTYTUAZOPRMMI-NESSUJCYSA-L  (cytosol)
   Genes: BSU38860 or G-10027 or G-10028 or HS04117 or G-10034 or G-44735 or G185E-7913

671. _111136_RXN_Phum
   2 NAD+ + UDP-N-acetyl-D-glucosamine + H2O <=> 2 NADH + 3 PROTON cy + (2S,3S,4R,5R,6R)-5-acetamido-6-({[({[(2R,3S,4R,5R)-5-(2,4-dioxo-3,4-dihydropyrimidin-1(2H)-yl)-3,4-dihydroxytetrahydrofuran-2-yl]methoxy}phosphinato)oxy]phosphinato}oxy)-3,4-dihydroxytetrahydro-2H-pyran-2-carboxylate  (cytosol)
   Genes: G-15292 or G-17654

672. _231157_RXN_Phum
   Acetyl-CoA + D-Glucosamine 1-phosphate <=> 1-(N-acetyl-alpha-D-glucosamine) phosphate + CoA + PROTON cy  (cytosol)
   Genes: G-58749 or EG11198

673. _RXN0_4621_Phum
   (2R)-2-{[(1R,2S,3R,4R,5R)-4-(acetylamino)-2-hydroxy-6,8-dioxabicyclo[3.2.1]oct-3-yl]oxy}propanoic acid + ATP + H2O <=> PROTON cy + N-acetylmuramate 6-phosphate + ADP  (cytosol)
   Genes: G-55107 or G6880

674. _RXN0_4641_Phum
   N-acetylmuramate 6-phosphate + H2O => N-Acetyl-D-glucosamine 6-phosphate + D-Lactate  (cytosol)
   Genes: G7263

675. _NAG6PDEACET_RXN_Phum
   N-Acetyl-D-glucosamine 6-phosphate + H2O => D-Glucosamine 6-phosphate + Acetate  (cytosol)
   Genes: G-9982 or G-14699 or EG10632

676. _RXN0_2042_Phum
   Phenylacetyl-CoA + O2 + NADPH + PROTON cy <=> 2-(1,2-epoxy-1,2-dihydrophenyl)acetyl-CoA + NADP+ + H2O  (cytosol)
   Genes: G-12258 or G-12259 or G-12260 or G-12261 or G6710 or G6711 or G6709 or G6713

677. _RXN0_6510_Phum
   2-(1,2-epoxy-1,2-dihydrophenyl)acetyl-CoA <=> 2-oxepin-2(3H)-ylideneacetyl-CoA  (cytosol)
   Genes: G-12262

678. _RXN0_2142_Phum
   a (5Z)-3-oxo-dodec-5-enoyl-[acp] + NADPH + PROTON cy <=> a (3R)-hydroxy cis delta5-dodecenoyl-[acp] + NADP+  (cytosol)
   Genes: EG11318

679. _RXN0_2144_Phum
   a (3R)-hydroxy cis delta5-dodecenoyl-[acp] <=> H2O + Trans-D3-cis-D5-dodecenoyl-ACPs  (cytosol)
   Genes: EG11284

680. _RXN0_2145_Phum
   Trans-D3-cis-D5-dodecenoyl-ACPs + NADH + PROTON cy <=> NAD+ + Cis-dodec-5-enoyl-[acyl-carrier protein] (n-C12:1)  (cytosol)
   Genes: EG11528

681. _FERREDOXIN__NITRITE_REDUCTASE_RXN_Phum
   Nitrite + 8 PROTON cy + 6 Reduced ferredoxin => Ammonia + 6 Oxidized ferredoxin + 2 H2O  (cytosol)
   Genes: SYNPCC7942_1240

682. _1772_RXN_Phum
   Nitrate + 2 PROTON cy + 2 Reduced ferredoxin => Nitrite + 2 Oxidized ferredoxin + H2O  (cytosol)
   Genes: G-10230 or G-10231

683. _RXN_10062_Phum
   Trans-D2-hexacos-2-enoyl-ACPs + NADH + PROTON cy <=> Cerotoyl-ACPs + NAD+  (cytosol)
   Genes: G185E-6762

684. _RXN_10060_Phum
   3-oxo-cerotoyl-ACPs + NADPH + PROTON cy <=> R-3-hydroxycerotoyl-ACPs + NADP+  (cytosol)
   Genes: G185E-6762

685. _RXN_10061_Phum
   R-3-hydroxycerotoyl-ACPs <=> Trans-D2-hexacos-2-enoyl-ACPs + H2O  (cytosol)
   Genes: G185E-6762

686. _RXN_10059_Phum
   Lignoceroyl-ACPs + Malonyl-CoA + PROTON cy <=> 3-oxo-cerotoyl-ACPs + CoA + CO2  (cytosol)
   Genes: G185E-6762

687. _RXN1G_4355_Phum
   ATP + 3'-phosphoadenosine 5'-{3-[(3R)-3-hydroxy-2,2-dimethyl-4-oxo-4-{[3-({2-[(hexacosanoyl)sulfanyl]ethyl}amino)-3-oxopropyl]amino}butyl] dihydrogen diphosphate} + Bicarbonate <=> 2-carboxyhexacosanoyl-CoA + ADP + Phosphate + PROTON cy  (cytosol)
   Genes: G185E-8095 or G185E-7554

688. _RXN1G_296_Phum
   CPD1G-360 + 2-carboxyhexacosanoyl-CoA + PKS13 <=> 3-oxo-C86-cis-keto-mycolate-pks13 + CO2 + CoA + AMP  (cytosol)

689. _RXN1G_295_Phum
   CPD1G-252 + 2-carboxyhexacosanoyl-CoA + PKS13 <=> 3-oxo-C86-trans-methoxy-mycolate-pks13 + CO2 + CoA + AMP  (cytosol)

690. _RXN1G_297_Phum
   CPD1G-408 + 2-carboxyhexacosanoyl-CoA + PKS13 <=> 3-oxo-C87-trans-keto-mycolate-pks13 + CO2 + CoA + AMP  (cytosol)

691. _RXN1G_98_Phum
   CPD1G-204 + 2-carboxyhexacosanoyl-CoA + PKS13 <=> 3-oxo-C85-cis-methoxy-mycolate-pks13 + CoA + AMP + CO2  (cytosol)

692. _RXN1G_181_Phum
   CPD1G-124 + 2-carboxyhexacosanoyl-CoA + PKS13 <=> 3-oxo-C78-alpha-mycolate-pks13 + AMP + CoA + CO2  (cytosol)

693. _RXN1G_679_Phum
   a trans-delta2-cis,cis-delta21,39-C58:3-[acp] + NADH + PROTON cy <=> a cis,cis-delta21,39-C58:2-[acp] + NAD+  (cytosol)
   Genes: G185E-5668

694. _RXN1G_617_Phum
   a cis,cis-delta21,39-3-oxo-C58:2-[acp] + NADPH + PROTON cy <=> a cis,cis-delta-21,39-3-hydroxy-C58:2-[acyl-carrier-protein] + NADP+  (cytosol)
   Genes: G185E-5667

695. _RXN1G_648_Phum
   a cis,cis-delta-21,39-3-hydroxy-C58:2-[acyl-carrier-protein] <=> a trans-delta2-cis,cis-delta21,39-C58:3-[acp] + H2O  (cytosol)
   Genes: G185E-4779 or G185E-4778

696. _RXN1G_471_Phum
   a trans-delta2-cis,cis-delta19,37-C56:3-[acp] + NADH + PROTON cy <=> a cis,cis-delta19-37-C56:2-[acp] + NAD+  (cytosol)
   Genes: G185E-5668

697. _RXN1G_409_Phum
   a cis,cis-delta19,37-3-oxo-C56:2-[acp] + NADPH + PROTON cy <=> a cis,cis-delta 19,37-3-hydroxy-C56:2-[acyl-carrier-protein] + NADP+  (cytosol)
   Genes: G185E-5667

698. _RXN1G_440_Phum
   a cis,cis-delta 19,37-3-hydroxy-C56:2-[acyl-carrier-protein] <=> a trans-delta2-cis,cis-delta19,37-C56:3-[acp] + H2O  (cytosol)
   Genes: G185E-4779 or G185E-4778

699. _RXN1G_276_Phum
   a trans-delta2-cis,cis-delta17,35-C54:3-[acp] + NADH + PROTON cy <=> a cis,cis-delta17,35-C54:2-[acp] + NAD+  (cytosol)
   Genes: G185E-5668

700. _RXN1G_184_Phum
   a cis,cis-delta17,35-3-oxo-C54:2-[acp] + NADPH + PROTON cy <=> a cis,cis-delta 17,35-3-hydroxy-C54:2-[acyl-carrier-protein] + NADP+  (cytosol)
   Genes: G185E-5667

701. _RXN1G_220_Phum
   a cis,cis-delta 17,35-3-hydroxy-C54:2-[acyl-carrier-protein] <=> a trans-delta2-cis,cis-delta17,35-C54:3-[acp] + H2O  (cytosol)
   Genes: G185E-4779 or G185E-4778

702. _RXN1G_1325_Phum
   a trans-delta2-cis,cis-delta15,33-C52:3-[acp] + NADH + PROTON cy <=> a cis,cis-delta15,33-C52:2-[acp] + NAD+  (cytosol)
   Genes: G185E-5668

703. _RXN1G_1247_Phum
   a cis,cis-delta15,33-3-oxo-C52:2-[acp] + NADPH + PROTON cy <=> a cis,cis-delta 15,33-3-hydroxy-C52:2-[acyl-carrier-protein] + NADP+  (cytosol)
   Genes: G185E-5667

704. _RXN1G_1278_Phum
   a cis,cis-delta 15,33-3-hydroxy-C52:2-[acyl-carrier-protein] <=> a trans-delta2-cis,cis-delta15,33-C52:3-[acp] + H2O  (cytosol)
   Genes: G185E-4779 or G185E-4778

705. _RXN1G_1117_Phum
   a trans-delta2-cis,cis-delta13,31-C50:3-[acp] + NADH + PROTON cy <=> a cis,cis-delta13,31-C50:2-[acp] + NAD+  (cytosol)
   Genes: G185E-5668

706. _RXN1G_1050_Phum
   a cis,cis-delta13,31-3-oxo-C50:2-[acp] + NADPH + PROTON cy <=> a cis,cis-delta 13,31-3-hydroxy C50:2-[acyl-carrier-protein] + NADP+  (cytosol)
   Genes: G185E-5667

707. _RXN1G_1081_Phum
   a cis,cis-delta 13,31-3-hydroxy C50:2-[acyl-carrier-protein] <=> a trans-delta2-cis,cis-delta13,31-C50:3-[acp] + H2O  (cytosol)
   Genes: G185E-4779 or G185E-4778

708. _RXN1G_915_Phum
   a trans-delta2-cis,cis-delta11,29-C48:3-[acp] + NADH + PROTON cy <=> a cis,cis-delta11,29-C48:2-[acp] + NAD+  (cytosol)
   Genes: G185E-5668

709. _RXN1G_853_Phum
   a cis,cis-delta11,29-3-oxo-C48:2-[acp] + NADPH + PROTON cy <=> a cis,cis-delta 11,29-3-hydroxy C48:2-[acyl-carrier-protein] + NADP+  (cytosol)
   Genes: G185E-5667

710. _RXN1G_884_Phum
   a cis,cis-delta 11,29-3-hydroxy C48:2-[acyl-carrier-protein] <=> a trans-delta2-cis,cis-delta11,29-C48:3-[acp] + H2O  (cytosol)
   Genes: G185E-4779 or G185E-4778

711. _RXN1G_686_Phum
   a trans-delta2-cis,cis-delta9,27-C46:3-[acp] + NADH + PROTON cy <=> a cis,cis-delta9,27-C46:2-[acp] + NAD+  (cytosol)
   Genes: G185E-5668

712. _RXN1G_613_Phum
   a cis,cis-delta9,27-3-oxo-C46:2-[acp] + NADPH + PROTON cy <=> a cis,cis-delta9,27-3-hydroxyC46:2-[acp] + NADP+  (cytosol)
   Genes: G185E-5667

713. _RXN1G_645_Phum
   a cis,cis-delta9,27-3-hydroxyC46:2-[acp] <=> a trans-delta2-cis,cis-delta9,27-C46:3-[acp] + H2O  (cytosol)
   Genes: G185E-4779 or G185E-4778

714. _RXN1G_468_Phum
   a trans-delta2-cis,cis-delta7,25-C44:3-[acp] + NADH + PROTON cy <=> a cis,cis-delta7,25-C44:2-[acp] + NAD+  (cytosol)
   Genes: G185E-5668

715. _RXN1G_384_Phum
   a cis,cis-delta7,25-3-oxo-C44:2-[acp] + NADPH + PROTON cy <=> a cis,cis-delta7,25-3-hydroxyC44:2-[acp] + NADP+  (cytosol)
   Genes: G185E-5667

716. _RXN1G_425_Phum
   a cis,cis-delta7,25-3-hydroxyC44:2-[acp] <=> a trans-delta2-cis,cis-delta7,25-C44:3-[acp] + H2O  (cytosol)
   Genes: G185E-4778 or G185E-4777

717. _RXN1G_248_Phum
   a trans-delta2-cis,cis-delta5,23-C42:3-[acp] + NADH + PROTON cy <=> a cis,cis-delta5,23-C42:2-[acp] + NAD+  (cytosol)
   Genes: G185E-5668

718. _RXN1G_182_Phum
   a cis,cis-delta5,23-3-oxo-C42:2-[acp] + NADPH + PROTON cy <=> a cis,cis-delta5,23-3-hydroxyC42:2-[acp] + NADP+  (cytosol)
   Genes: G185E-5667

719. _RXN1G_214_Phum
   a cis,cis-delta5,23-3-hydroxyC42:2-[acp] <=> a trans-delta2-cis,cis-delta5,23-C42:3-[acp] + H2O  (cytosol)
   Genes: G185E-4778 or G185E-4777

720. _RXN1G_1057_Phum
   a trans-delta2-cis,cis-delta19,31-C50:3-[acp] + NADH + PROTON cy <=> a cis,cis-delta19,31-C50:2-[acp] + NAD+  (cytosol)
   Genes: G185E-5668

721. _RXN1G_951_Phum
   a cis,cis-delta19,31-3-oxo-C50:2-[acp] + NADPH + PROTON cy <=> a cis,cis-delta19,31-3-hydroxyC50:2-[acp] + NADP+  (cytosol)
   Genes: G185E-5667

722. _RXN1G_1004_Phum
   a cis,cis-delta19,31-3-hydroxyC50:2-[acp] <=> a trans-delta2-cis,cis-delta19,31-C50:3-[acp] + H2O  (cytosol)
   Genes: G185E-4779 or G185E-4778

723. _RXN1G_820_Phum
   a trans-delta2-cis,cis-delta17,29-C48:3-[acp] + NADH + PROTON cy <=> a cis,cis-delta17,29-C48:2-[acp] + NAD+  (cytosol)
   Genes: G185E-5668

724. _RXN1G_717_Phum
   a cis,cis-delta17,29-3-oxo-C48:2-[acp] + NADPH + PROTON cy <=> a cis,cis-delta 17,29-3-hydroxy C48:2-[acyl-carrier-protein] + NADP+  (cytosol)
   Genes: G185E-5667

725. _RXN1G_760_Phum
   a cis,cis-delta 17,29-3-hydroxy C48:2-[acyl-carrier-protein] <=> a trans-delta2-cis,cis-delta17,29-C48:3-[acp] + H2O  (cytosol)
   Genes: G185E-4779 or G185E-4778

726. _RXN1G_607_Phum
   a trans-delta2-cis,cis-delta15,27-C46:3-[acp] + NADH + PROTON cy <=> a cis,cis-delta15,27-C46:2-[acp] + NAD+  (cytosol)
   Genes: G185E-5668

727. _RXN1G_481_Phum
   a cis,cis-delta15,27-3-oxo-C46:2-[acp] + NADPH + PROTON cy <=> a cis,cis-delta15,27-3-hydroxyC46:2-[acp] + NADP+  (cytosol)
   Genes: G185E-5667

728. _RXN1G_554_Phum
   a cis,cis-delta15,27-3-hydroxyC46:2-[acp] <=> a trans-delta2-cis,cis-delta15,27-C46:3-[acp] + H2O  (cytosol)
   Genes: G185E-4779 or G185E-4778

729. _RXN1G_337_Phum
   a trans-delta2-cis,cis-delta13,25-C44:3-[acp] + NADH + PROTON cy <=> a cis,cis-delta13,25-C44:2-[acp] + NAD+  (cytosol)
   Genes: G185E-5668

730. _RXN1G_203_Phum
   a cis,cis-delta13,25-3-oxo-C44:2-[acp] + NADPH + PROTON cy <=> a cis,cis 13,25-3-hydroxy C44:2-[acyl-carrier-protein] + NADP+  (cytosol)
   Genes: G185E-5667

731. _RXN1G_294_Phum
   a cis,cis 13,25-3-hydroxy C44:2-[acyl-carrier-protein] <=> a trans-delta2-cis,cis-delta13,25-C44:3-[acp] + H2O  (cytosol)
   Genes: G185E-4778 or G185E-4777

732. _RXN1G_196_Phum
   a trans-delta2-cis,cis-delta11,23-C42:3-[acp] + NADH + PROTON cy <=> a cis,cis-delta11,23-C42:2-[acp] + NAD+  (cytosol)
   Genes: G185E-5668

733. _RXN1G_637_Phum
   a cis,cis-delta11,23-3-oxo-C42:2-[acp] + NADPH + PROTON cy <=> a cis,cis-delta 11,23-3-hydroxy C42:2-[acyl-carrier-protein] + NADP+  (cytosol)
   Genes: G185E-5667

734. _RXN1G_127_Phum
   a cis,cis-delta 11,23-3-hydroxy C42:2-[acyl-carrier-protein] <=> a trans-delta2-cis,cis-delta11,23-C42:3-[acp] + H2O  (cytosol)
   Genes: G185E-4778 or G185E-4777

735. _RXN1G_509_Phum
   a trans-delta2-cis,cis-9,21-C40:3-[acp] + NADH + PROTON cy <=> a cis,cis-delta9,21-C40:2-[acp] + NAD+  (cytosol)
   Genes: G185E-5668

736. _RXN1G_252_Phum
   a cis,cis-delta9,21-3-oxo-C40:2-[acp] + NADPH + PROTON cy <=> a cis,cis-delta 9,21-3-hydroxy C40:2-[acyl-carrier-protein] + NADP+  (cytosol)
   Genes: G185E-5667

737. _RXN1G_309_Phum
   a cis,cis-delta 9,21-3-hydroxy C40:2-[acyl-carrier-protein] <=> a trans-delta2-cis,cis-9,21-C40:3-[acp] + H2O  (cytosol)
   Genes: G185E-4778 or G185E-4777

738. _RXN1G_339_Phum
   a trans-delta2-cis-cis-delta7-19-C38:3-[acp] + NADH + PROTON cy <=> a cis,cis-delta7,19-C38:2-[acp] + NAD+  (cytosol)
   Genes: G185E-5668

739. _RXN1G_262_Phum
   a cis,cis-delta7,19-3-oxo-C38:2-[acp] + NADPH + PROTON cy <=> a cis,cis-delta7,19-3-hydroxyC38:2-[acp] + NADP+  (cytosol)
   Genes: G185E-5667

740. _RXN1G_308_Phum
   a cis,cis-delta7,19-3-hydroxyC38:2-[acp] <=> a trans-delta2-cis-cis-delta7-19-C38:3-[acp] + H2O  (cytosol)
   Genes: G185E-4778 or G185E-4777

741. _RXN1G_193_Phum
   a trans-delta2-cis,cis-5,17-C36:3-[acp] + NADH + PROTON cy <=> a cis,cis-delta5,17-C36:2-[acp] + NAD+  (cytosol)
   Genes: G185E-5668

742. _RXN1G_408_Phum
   a cis,cis-delta5,17-3-oxo-C36:2-[acp] + NADPH + PROTON cy <=> a cis,cis-delta5,17-3-hydroxyC36:2[acp] + NADP+  (cytosol)
   Genes: G185E-5667

743. _RXN1G_464_Phum
   a cis,cis-delta5,17-3-hydroxyC36:2[acp] <=> a trans-delta2-cis,cis-5,17-C36:3-[acp] + H2O  (cytosol)
   Genes: G185E-4778 or G185E-4777

744. _RXN1G_287_Phum
   a cis-delta21-3-oxo-C40:1-[acp] + NADPH + PROTON cy <=> a cis-delta21-3-hydroxyC40:1-[acp] + NADP+  (cytosol)
   Genes: G185E-5667

745. _RXN1G_355_Phum
   a cis-delta21-3-hydroxyC40:1-[acp] <=> a trans-delta2-cis-delta21-C40:2-[acp] + H2O  (cytosol)
   Genes: G185E-4778 or G185E-4777

746. _RXN1G_53_Phum
   a trans-delta2-cis-delta21-C40:2-[acp] <=> a cis,cis-delta3,21-C40:2-[acp]  (cytosol)
   Genes: G185E-5309 or G185E-5308

747. _RXN1G_1130_Phum
   a trans-delta2-cis-delta19-C38:2-[acp] + NADH + PROTON cy <=> a cis-delta19-C38:1-[acp] + NAD+  (cytosol)
   Genes: G185E-5668

748. _RXN1G_1053_Phum
   a cis-delta19-3-oxo-C38:1-[acp] + NADPH + PROTON cy <=> a cis-delta19-3-hydroxyC38:1-[acp] + NADP+  (cytosol)
   Genes: G185E-5667

749. _RXN1G_1084_Phum
   a cis-delta19-3-hydroxyC38:1-[acp] <=> a trans-delta2-cis-delta19-C38:2-[acp] + H2O  (cytosol)
   Genes: G185E-4778 or G185E-4777

750. _RXN1G_962_Phum
   a trans-delta2-cis-delta17-C36:2-[acp] + NADH + PROTON cy => a cis-delta17-C36:1-[acp] + NAD+  (cytosol)
   Genes: G185E-5668

751. _RXN1G_881_Phum
   a cis-delta17-3-oxo-C36:1-[acp] + NADPH + PROTON cy <=> a cis-delta17-3-hydroxyC36:1-[acp] + NADP+  (cytosol)
   Genes: G185E-5667

752. _RXN1G_912_Phum
   a cis-delta17-3-hydroxyC36:1-[acp] <=> a trans-delta2-cis-delta17-C36:2-[acp] + H2O  (cytosol)
   Genes: G185E-4778 or G185E-4777

753. _RXN1G_396_Phum
   a trans-delta2-cis-delta15-C34:2-[acp] + NADH + PROTON cy <=> a cis-delta15-C34:1-[acp] + NAD+  (cytosol)
   Genes: G185E-5668

754. _RXN1G_358_Phum
   a cis-delta15-3-oxo-C34:1-[acp] + NADPH + PROTON cy <=> a cis-delta15-3-hydroxyC34:1-[acp] + NADP+  (cytosol)
   Genes: G185E-5667

755. _RXN1G_377_Phum
   a cis-delta15-3-hydroxyC34:1-[acp] <=> a trans-delta2-cis-delta15-C34:2-[acp] + H2O  (cytosol)
   Genes: G185E-4778 or G185E-4777

756. _RXN1G_674_Phum
   a trans-delta2-cis-delta15-C34:2-[acp] <=> a cis,cis-delta3,15-C34:2-[acp]  (cytosol)
   Genes: G185E-5308 or G185E-5309

757. _RXN1G_299_Phum
   a trans-delta2-cis-delta13-C32:2-[acp] + NADH + PROTON cy <=> a cis-delta13-C32:1-[acp] + NAD+  (cytosol)
   Genes: G185E-5668

758. _RXN1G_260_Phum
   a cis-delta13-3-oxo-C32:1-[acp] + NADPH + PROTON cy <=> a cis-delta13-3-hydroxyC32:1-[acp] + NADP+  (cytosol)
   Genes: G185E-5667

759. _RXN1G_279_Phum
   a cis-delta13-3-hydroxyC32:1-[acp] <=> a trans-delta2-cis-delta13-C32:2-[acp] + H2O  (cytosol)
   Genes: G185E-4778 or G185E-4777

760. _RXN1G_210_Phum
   a trans-delta2-cis-delta11-C30:2-[acp] + NADH + PROTON cy <=> a cis-delta11-C30:1-[acp] + NAD+  (cytosol)
   Genes: G185E-5668

761. _RXN1G_163_Phum
   a cis-delta11-3-oxo-C30:1-[acp] + NADPH + PROTON cy <=> a cis-delta11-3-hydroxyC30:1-[acp] + NADP+  (cytosol)
   Genes: G185E-5667

762. _RXN1G_188_Phum
   a cis-delta11-3-hydroxyC30:1-[acp] <=> a trans-delta2-cis-delta11-C30:2-[acp] + H2O  (cytosol)
   Genes: G185E-4778 or G185E-4777

763. _UDPGLCNACEPIM_RXN_Phum
   UDP-N-acetyl-D-glucosamine <=> LFTYTUAZOPRMMI-ZYQOOJPVSA-L  (cytosol)
   Genes: BSU35660 or G-44666 or G-44682 or EG11451

764. _UDPMANNACADEHYDROG_RXN_Phum
   2 NAD+ + LFTYTUAZOPRMMI-ZYQOOJPVSA-L + H2O <=> 2 NADH + 3 PROTON cy + DZOGQXKQLXAPND-XHUKORKBSA-K  (cytosol)
   Genes: EG11452

765. _RXN1G_285_Phum
   a trans-delta2-cis-delta9-C28:2-[acp] + NADH + PROTON cy <=> a cis-delta9-C28:1-[acp] + NAD+  (cytosol)
   Genes: G185E-5668

766. _RXN1G_240_Phum
   a cis-delta9-3-oxo-C28:1-[acp] + NADPH + PROTON cy <=> a cis-delta9-3-hydroxyC28:1-[acp] + NADP+  (cytosol)
   Genes: G185E-5667

767. _RXN1G_266_Phum
   a cis-delta9-3-hydroxyC28:1-[acp] <=> a trans-delta2-cis-delta9-C28:2-[acp] + H2O  (cytosol)
   Genes: G185E-4778 or G185E-4777

768. _RXN1G_37_Phum
   a trans-delta2-cis-delta7-C26:2-[acp] + NADH + PROTON cy <=> a cis-delta7-C26:1-[acp] + NAD+  (cytosol)
   Genes: G185E-5668

769. _RXN1G_364_Phum
   a cis-delta7-3-oxo-C26:1-[acp] + NADPH + PROTON cy <=> a cis-delta7-3-hydroxyC26:1-[acp] + NADP+  (cytosol)
   Genes: G185E-5667

770. _RXN1G_420_Phum
   a cis-delta7-3-hydroxyC26:1-[acp] <=> a trans-delta2-cis-delta7-C26:2-[acp] + H2O  (cytosol)
   Genes: G185E-4778 or G185E-4777

771. _RXN1G_171_Phum
   a trans-delta2-cis-delta5-C24:2-[acp] + NADH + PROTON cy <=> a cis-delta5-C24:1-[acp] + NAD+  (cytosol)
   Genes: G185E-5668

772. _RXN1G_72_Phum
   a cis-delta5-3-oxo-C24:1-[acp] + NADPH + PROTON cy <=> a cis-delta5-3-hydroxyC24:1-[acp] + NADP+  (cytosol)
   Genes: G185E-5667

773. _RXN1G_27_Phum
   a cis-delta5-3-hydroxyC24:1-[acp] <=> a trans-delta2-cis-delta5-C24:2-[acp] + H2O  (cytosol)
   Genes: G185E-4778 or G185E-4777

774. _RXN1G_526_Phum
   a trans-tetracos-2-enoyl-[acp] + NADH + PROTON cy <=> Lignoceroyl-ACPs + NAD+  (cytosol)
   Genes: G185E-6762

775. _RXN1G_508_Phum
   3-oxo-lignoceroyl-ACPs + NADPH + PROTON cy <=> R-3-hydroxylignoceroyl-ACPs + NADP+  (cytosol)
   Genes: G185E-6762

776. _RXN1G_517_Phum
   R-3-hydroxylignoceroyl-ACPs <=> a trans-tetracos-2-enoyl-[acp] + H2O  (cytosol)
   Genes: G185E-6762

777. _RXN1G_499_Phum
   Behenoyl-ACPs + Malonyl-CoA + PROTON cy <=> 3-oxo-lignoceroyl-ACPs + CO2 + CoA  (cytosol)
   Genes: G185E-6762

778. _RXN1G_488_Phum
   a trans-docos-2-enoyl-[acp] + NADH + PROTON cy <=> Behenoyl-ACPs + NAD+  (cytosol)
   Genes: G185E-6762

779. _NICONUCADENYLYLTRAN_RXN_Phum
   Nicotinate D-ribonucleotide + ATP + PROTON cy <=> Deamino-NAD+ + Diphosphate  (cytosol)
   Genes: YGR010W or YLR328W or HS10701 or HS08173 or HS08953 or G6350

780. _NAD_SYNTH_NH3_RXN_Phum
   Ammonia + ATP + Deamino-NAD+ => PROTON cy + AMP + Diphosphate + NAD+  (cytosol)
   Genes: EG10663

781. _QUINOPRIBOTRANS_RXN_Phum
   2 PROTON cy + 5-Phospho-alpha-D-ribose 1-diphosphate + Quinolinate => CO2 + Nicotinate D-ribonucleotide + Diphosphate  (cytosol)
   Genes: YFR047C or G-9689 or G-9690 or AT2G01350 or HS02508 or EG11546

782. _RIBOFLAVINSYNDEAM_RXN_Phum
   PROTON cy + H2O + 2,5-Diamino-6-(ribosylamino)-4-(3H)-pyrimidinone 5'-phosphate <=> 5-Amino-6-(5'-phosphoribosylamino)uracil + Ammonia  (cytosol)
   Genes: AT4G20960 or G-58287 or EG11321

783. _RIBOFLAVINSYNREDUC_RXN_Phum
   5-Amino-6-(5'-phosphoribosylamino)uracil + NADPH + PROTON cy <=> 5-Amino-6-(5'-phosphoribitylamino)uracil + NADP+  (cytosol)
   Genes: G-15493 or G-58287 or EG11321

784. _RIBOPHOSPHAT_RXN_Phum
   5-Amino-6-(5'-phosphoribitylamino)uracil + H2O => 4-(1-D-Ribitylamino)-5-aminouracil + Phosphate  (cytosol)
   Genes: BSU04040 or G6442 or EG11202

785. _PYRROLINECARBREDUCT_RXN_Phum
   (2S)-3,4-dihydro-2H-pyrrole-2-carboxylate + NADH + 2 PROTON cy => L-Proline + NAD+  (cytosol)
   Genes: G-319 or G-80522 or HS06848 or YER023W or EG10769

786. _PROLINE__TRNA_LIGASE_RXN_Phum
   TRNA(Pro) + L-Proline + ATP <=> L-Prolyl-tRNA(Pro) + Diphosphate + AMP  (cytosol)
   Genes: EG10770

787. _PROLINE_RACEMASE_RXN_Phum
   L-Proline => (2R)-pyrrolidine-2-carboxylic acid  (cytosol)
   Genes: G-9587

788. _12141_RXN_Phum
   (2R)-pyrrolidine-2-carboxylic acid + a PrdC protein with thiol/selenol residues <=> 5-Aminopentanoate + a PrdC protein with a selenide-sulfide bridge  (cytosol)
   Genes: G-88 or G-320

789. _BM_Amino_Acids_Phum
   0.000475423 L-Alanine + 0.000225199 L-Arginine + 0.000236767 L-Asparagine + 0.000279267 1-deoxy-1-(N6-lysino)-D-fructose + 4.5895e-05 L-Cysteine + 0.000416293 L-Glutamate + 0.000178292 L-Glutamine + 9.11846e-05 L-Histidine + 0.000469657 Glycine + 0.00024788 L-Isoleucine + 0.000364381 L-Leucine + 0.000263043 L-Lysine + 0.000183731 L-Phenylalanine + 0.000206267 L-Proline + 0.000221448 L-Serine + 0.000253423 L-Threonine + 7.34606e-05 L-Tryptophan + 0.000130224 L-Tyrosine + 0.000350543 L-Valine => Amino_Acids  (cytosol)

790. _SPONTPRO_RXN_Phum
   L-Glutamate 5-semialdehyde <=> PROTON cy + H2O + (2S)-3,4-dihydro-2H-pyrrole-2-carboxylate  (cytosol)

791. _24_DIAMINOPENTANOATE_DEHYDROGENASE_RXN_Phum
   (2R,4S)-2,4-diaminopentanoate + H2O + NAD+ <=> (2R)-2-amino-4-oxopentanoate + Ammonia + NADH + PROTON cy  (cytosol)
   Genes: G-11571

792. _AKPTHIOL_RXN_Phum
   CoA + (2R)-2-amino-4-oxopentanoate => Acetyl-CoA + D-Alanine  (cytosol)
   Genes: G-11572 or G-11573

793. _RXN0_5055_Phum
   Acetyl-CoA + a [carboxyl-carrier protein dimer]-N6-carboxybiotinyl-L-lysine <=> Malonyl-CoA + a [biotin carboxyl-carrier-protein dimer]-N6-biotinyl-L-lysine  (cytosol)
   Genes: HS05598 or HS01211 or G185E-7559 or G185E-6463 or G-10369 or G-10368 or G-10367 or G-15073 or G-15074 or G-10474 or G-10475 or G-10476 or AT2G38040 or ATCG00500 or EG10217 or EG11647